KBase model GCF_000009865.1: Starch and sucrose metabolism
Organism: Staphylococcus haemolyticus JCSC1435
3 reactions and 3 genes.
The model file names no subsystems; reactions are grouped by the subsystem or pathway that their identifiers have in BiGG, VMH, KEGG or MetaCyc, so a group may be only a fragment of its pathway.

reaction | equation | compartment | EC | gene rule | PMID
rxn00606_c0: alpha,alpha-Trehalose-6-phosphate phosphoglucohydrolase | H2O + Trehalose 6-phosphate <=> D-Glucose + D-glucose-6-phosphate | cytosol | 3.2.1.122, 3.2.1.93 | SH_RS12305 | -
rxn05746_c0: Maltodextrin glucosidase (maltotriose) | H2O + Amylotriose <=> D-Glucose + Maltose | cytosol | 2.4.1.8, 3.2.1.20 | SH_RS00325 | -
rxn00022_c0: maltose glucohydrolase | H2O + Maltose => 2 D-Glucose | cytosol | 3.2.1.20 | SH_RS00325 or SH_RS06875 | -